# De Novo Triacylglycerol Biosynthesis TG(10:0/a-15:0/a-21:0) (SMP0101480, PW102520)

Organism: Mus musculus
Category: Metabolic
Propagated by homology from PW032865

## Description
A triglyceride (TG, triacylglycerol, TAG, or triacylglyceride) is an ester derived from glycerol and three fatty acids. Triglycerides are the main constituents of body fat in humans and other animals, as well as vegetable fat. They are also present in the blood to enable the bidirectional transference of adipose fat and blood glucose from the liver, and are a major component of human skin oils (Wikipedia). De novo biosynthesis of triglycerides is also known as the phosphatidic acid pathway, and it is mainly associated with the liver and adipose tissue. All membrane-localized enzymes are coloured dark green in the image. First, dihydroxyacetone phosphate (or glycerone phosphate) from glycolysis is used by the cytosolic enzyme glycerol-3-phosphate dehydrogenase [NAD(+)] to synthesize sn-glycerol 3-phosphate. Second, the mitochondrial outer membrane enzyme glycerol-3-phosphate acyltransferase esterifies an acyl-group to the sn-1 position of sn-glycerol 3-phosphate to form 1-acyl-sn-glycerol 3-phosphate (lysophosphatidic acid or LPA). The next three steps are localized to the endoplasmic reticulum membrane. The enzyme 1-acyl-sn-glycerol-3-phosphate acyltransferase converts LPA into phosphatidic acid (1,2-diacyl-sn-glycerol 3-phosphate) by esterifying an acyl-group to the sn-2 position of the glycerol backbone. Next, magnesium-dependent phosphatidate phosphatase catalyzes the conversion of phosphatidic acid into diacylglycerol. Last, the enzyme diacylglycerol O-acyltransferase synthesizes triacylglycerol from diacylglycerol and a fatty acyl-CoA.

## Proteins
Diacylglycerol O-acyltransferase 1 (Dgat1, Q9Z2A7); Glycerol-3-phosphate acyltransferase 1, mitochondrial (Gpam, Q61586); Phosphatidate phosphatase LPIN1 (Lpin1, Q91ZP3); 1-acyl-sn-glycerol-3-phosphate acyltransferase beta (Agpat2, Q8K3K7); Glycerol-3-phosphate dehydrogenase [NAD(+)], cytoplasmic (Gpd1, P13707)

## Metabolites
Anteisoheneicosanoyl-CoA; Anteisopentadecanoyl-CoA; Coenzyme A; DG(10:0/a-15:0/0:0); Decanoyl-CoA; Dihydroxyacetone phosphate; Glycerol 3-phosphate; Hydrogen Ion; LPA(10:0/0:0); NAD; NADH; PA(10:0/a-15:0); Phosphate; TG(10:0/a-15:0/a-21:0); Water

## Steps
1. NADH + Dihydroxyacetone phosphate + Hydrogen Ion => NAD + Glycerol 3-phosphate; enzyme: Glycerol-3-phosphate dehydrogenase [NAD(+)], cytoplasmic (Gpd1)
2. Decanoyl-CoA + Glycerol 3-phosphate => Coenzyme A + LPA(10:0/0:0); enzyme: Glycerol-3-phosphate acyltransferase 1, mitochondrial (Gpam)
3. Transport: LPA(10:0/0:0) [Mitochondrial Outer Membrane] => LPA(10:0/0:0) [Endoplasmic Reticulum Membrane]
4. Anteisopentadecanoyl-CoA + LPA(10:0/0:0) => Coenzyme A + PA(10:0/a-15:0); enzyme: 1-acyl-sn-glycerol-3-phosphate acyltransferase beta (Agpat2)
5. Water + PA(10:0/a-15:0) => DG(10:0/a-15:0/0:0) + Phosphate; enzyme: Phosphatidate phosphatase LPIN1 (Lpin1)
6. DG(10:0/a-15:0/0:0) + Anteisoheneicosanoyl-CoA => Coenzyme A + TG(10:0/a-15:0/a-21:0); enzyme: Diacylglycerol O-acyltransferase 1 (Dgat1)

## Linked pathways
Glycolysis via Dihydroxyacetone phosphate

## References
PMID 8944226